One subsystem of Lactobacillus sakei strain FLEC01 (Tjmoutinho/Lactobacillus), a genome-scale metabolic model of Latilactobacillus sakei: 6 reactions and 2 genes.
The model file names no subsystems; reactions are grouped by the subsystem or pathway that their identifiers have in BiGG, VMH, KEGG or MetaCyc, so a group may be only a fragment of its pathway.

1. chenodeoxycholoyltaurine amidohydrolase, EC 3.5.1.24, 3.5.1.74
   H2O + Taurochenodeoxycholate <=> Taurine + Chenodiol  (cytosol)
   Genes: 1599__SBML_DOTESBML_DOT__peg_._867

2. Taurocholate amidohydrolase, EC 3.5.1.24
   H2O + Taurocholate <=> Taurine + Cholate  (cytosol)
   Genes: 1599__SBML_DOTESBML_DOT__peg_._867

3. Glycocholate amidohydrolase, EC 3.5.1.24
   H2O + Glycocholate <=> Glycine + Cholate  (cytosol)
   Genes: 1599__SBML_DOTESBML_DOT__peg_._867

4. Glycochenodeoxycholate amidohydrolase, EC 3.5.1.24
   H2O + Glycochenodeoxycholate <=> Glycine + Chenodiol  (cytosol)
   Genes: 1599__SBML_DOTESBML_DOT__peg_._867

5. 3alpha,7alpha,12alpha-trihydroxy-5beta-cholanoyl-CoA:propanoyl-CoA C-acyltransferase, EC 2.3.1.176
   Propionyl-CoA + Choloyl-CoA <=> CoA + 3alpha,7alpha,12alpha-Trihydroxy-5beta-24-oxocholestanoyl-CoA  (cytosol)
   Genes: 1599__SBML_DOTESBML_DOT__peg_._55

6. Propanoyl-CoA:acetyl-CoA C-acyltransferase, EC 2.3.1.176
   Propionyl-CoA + Chenodeoxycholoyl-CoA <=> CoA + 3alpha,7alpha-Dihydroxy-5beta-24-oxocholestanoyl-CoA  (cytosol)
   Genes: 1599__SBML_DOTESBML_DOT__peg_._55

Genes: 1599__SBML_DOTESBML_DOT__peg_._867, 1599__SBML_DOTESBML_DOT__peg_._55

Subsystem: Primary bile acid biosynthesis